# Nitrogen cycle - Anoxybacteroides amylolyticum
KEGG pathway aamy01310
Organism: Anoxybacteroides amylolyticum (Prokaryotes > Bacteria > Bacilli > Anoxybacteroides)
Genes are placed on KEGG's reference pathway by orthology. The organism may not use every step.
Class: Pathway map

[Reactions]
- Nitric oxide => Nitrous oxide. 2 Nitric oxide + 2 Ferrocytochrome c + 2 H+ <=> Nitrous oxide + 2 Ferricytochrome c + H2O (R00294, EC 1.7.2.5). Catalysed by nitric oxide reductase subunit B: GFC30_1105.
